SRR9275340.asm1 (Gibbons-Lab/2021_microbiome_course_data): Glutamate metabolism
Organism: an organism or community that the file does not name
8 reactions and 15 genes.
The model file names no subsystems; reactions are grouped by the subsystem or pathway that their identifiers have in BiGG, VMH, KEGG or MetaCyc, so a group may be only a fragment of its pathway.

- N-Acetyl-D-glucosamine 1-phosphate + H+ + UTP <-> Diphosphate + UDP-N-acetyl-D-galactosamine in the cytosol. UDP N acetylglucosamine diphosphorylase (EC 2.7.7.23), encoded by k141_50_3.
- ATP + L-Glutamate + Ammonium -> ADP + L-Glutamine + H+ + Phosphate in the cytosol. Glutamine synthetase (EC 6.3.1.2), encoded by k141_153_62 or k141_161_58.
- L-Glutamine + H2O -> L-Glutamate + Ammonium in the cytosol. Glutaminase (EC 1.4.1.13, 1.4.7.1, 3.5.1.2, 3.5.1.38, 4.3.3.6, 6.3.4.2, 6.3.5.2, 6.3.5.4, 6.3.5.5), encoded by k141_141_539 or k141_141_540 or k141_161_113 or k141_72_145 or k141_72_78 or (k141_105_10 and k141_105_9).
- L-Glutamate + H+ -> 4-Aminobutanoate + CO2 in the cytosol. Glutamate Decarboxylase (EC 4.1.1.15), encoded by k141_100_2.
- L-Glutamate + H2O + Nicotinamide adenine dinucleotide <-> 2-Oxoglutarate + H+ + Nicotinamide adenine dinucleotide - reduced + Ammonium in the cytosol. Glutamate dehydrogenase  NAD (EC 1.4.1.2, 1.4.1.3, 1.4.1.4), encoded by k141_141_27.
- L-Glutamate + H2O + Nicotinamide adenine dinucleotide phosphate <-> 2-Oxoglutarate + H+ + Nicotinamide adenine dinucleotide phosphate - reduced + Ammonium in the cytosol. Glutamate dehydrogenase (NADP) (EC 1.4.1.13, 1.4.1.3, 1.4.1.4), encoded by k141_141_27 or (k141_141_65 and k141_72_79).
- 2-Oxoglutarate + L-Glutamine + H+ + Nicotinamide adenine dinucleotide - reduced -> 2 L-Glutamate + Nicotinamide adenine dinucleotide in the cytosol. Glutamate synthase  NADH2 (EC 1.4.1.14), encoded by k141_50_53 or k141_72_78 or k141_72_79 or (k141_72_78 and k141_72_79).
- 2-Oxoglutarate + L-Glutamine + H+ + Nicotinamide adenine dinucleotide phosphate - reduced -> 2 L-Glutamate + Nicotinamide adenine dinucleotide phosphate in the cytosol. Glutamate synthase (NADPH) (EC 1.4.1.13), encoded by k141_50_53 or k141_72_78 or k141_72_79 or (k141_141_65 and k141_72_79) or (k141_72_78 and k141_72_79).

Genes: k141_153_62, k141_161_58, k141_100_2, k141_141_27, k141_141_65, k141_72_79, k141_141_539, k141_141_540, k141_161_113, k141_72_145, k141_72_78, k141_105_10, k141_105_9, k141_50_53, k141_50_3